Organism: Homo sapiens
Category: Metabolic

Description
A triglyceride (TG, triacylglycerol, TAG, or triacylglyceride) is an ester derived from glycerol and three fatty acids. Triglycerides are the main constituents of body fat in humans and other animals, as well as vegetable fat. They are also present in the blood to enable the bidirectional transference of adipose fat and blood glucose from the liver, and are a major component of human skin oils. (Wikipedia) De novo biosynthesis of triglycerides is also known as the phosphatidic acid pathway, and it is mainly associated with the liver and adipose tissue. All membrane-localized enzymes are coloured dark green in the image. First, dihydroxyacetone phosphate (or glycerone phosphate) from glycolysis is used by the cytosolic enzyme glycerol-3-phosphate dehydrogenase [NAD(+)] to synthesize sn-glycerol 3-phosphate. Second, the mitochondrial outer membrane enzyme glycerol-3-phosphate acyltransferase esterifies an acyl-group to the sn-1 position of sn-glycerol 3-phosphate to form 1-acyl-sn-glycerol 3-phosphate (lysophosphatidic acid or LPA). The next three steps are localized to the endoplasmic reticulum membrane. The enzyme 1-acyl-sn-glycerol-3-phosphate acyltransferase converts LPA into phosphatidic acid (1,2-diacyl-sn-glycerol 3-phosphate) by esterifying an acyl-group to the sn-2 position of the glycerol backbone. Next, magnesium-dependent phosphatidate phosphatase catalyzes the conversion of phosphatidic acid into diacylglycerol. Last, the enzyme diacylglycerol O-acyltransferase synthesizes triacylglycerol from diacylglycerol and a fatty acyl-CoA.

Proteins
Glycerol-3-phosphate acyltransferase 1, mitochondrial (GPAM, Q9HCL2); Glycerol-3-phosphate dehydrogenase [NAD(+)], cytoplasmic (GPD1, P21695); 1-acyl-sn-glycerol-3-phosphate acyltransferase alpha (AGPAT1, Q99943); Diacylglycerol O-acyltransferase 1 (DGAT1, O75907); Phosphatidate phosphatase LPIN1 (LPIN1, Q14693)

Metabolites
Coenzyme A; DG(18:2(9Z,12Z)/18:3(9Z,12Z,15Z)/0:0); Dihydroxyacetone phosphate; Eicosapentaenoyl-CoA; Glycerol 3-phosphate; Hydrogen Ion; LPA(18:2(9Z,12Z)/0:0); Linoleoyl-CoA; NAD; NADH; PA(18:2(9Z,12Z)/18:3(9Z,12Z,15Z)); Phosphate; TG(18:2(9Z,12Z)/18:3(9Z,12Z,15Z)/20:5(5Z,8Z,11Z,14Z,17Z)); Water; alpha-Linolenoyl-CoA

Reactions and transport
1. NADH + Dihydroxyacetone phosphate + Hydrogen Ion => NAD + Glycerol 3-phosphate; catalysed by Glycerol-3-phosphate dehydrogenase [NAD(+)], cytoplasmic (GPD1)
2. Linoleoyl-CoA + Glycerol 3-phosphate => Coenzyme A + LPA(18:2(9Z,12Z)/0:0); catalysed by Glycerol-3-phosphate acyltransferase 1, mitochondrial (GPAM)
3. alpha-Linolenoyl-CoA + LPA(18:2(9Z,12Z)/0:0) => Coenzyme A + PA(18:2(9Z,12Z)/18:3(9Z,12Z,15Z)); catalysed by 1-acyl-sn-glycerol-3-phosphate acyltransferase alpha (AGPAT1)
4. PA(18:2(9Z,12Z)/18:3(9Z,12Z,15Z)) + Water => DG(18:2(9Z,12Z)/18:3(9Z,12Z,15Z)/0:0) + Phosphate; catalysed by Phosphatidate phosphatase LPIN1 (LPIN1)
5. DG(18:2(9Z,12Z)/18:3(9Z,12Z,15Z)/0:0) + Eicosapentaenoyl-CoA => Coenzyme A + TG(18:2(9Z,12Z)/18:3(9Z,12Z,15Z)/20:5(5Z,8Z,11Z,14Z,17Z)); catalysed by Diacylglycerol O-acyltransferase 1 (DGAT1)

Linked pathways
Glycolysis via Dihydroxyacetone phosphate

References
PMID 18238778, PMID 21873652, PMID 16214399, PMID 8944226, PMID 24549054, PMID 7772607, PMID 14702039, PMID 17974005

Pathway: De Novo Triacylglycerol Biosynthesis TG(18:2(9Z,12Z)/18:3(9Z,12Z,15Z)/20:5(5Z,8Z,11Z,14Z,17Z)) (SMP0024361, PW025236)